Glycine, serine, alanine, and threonine metabolism in Enterococcus faecium Aus0004
Subsystem of AGORA2 Enterococcus faecium Aus0004, a genome-scale metabolic model of Enterococcus faecium Aus0004, version 2.01. It holds 11 reactions and 23 genes.

1. O3-Acetyl-L-serine acetate-lyase (adding 3,4-dihydroxypyridin-1-yl) (ALSAR)
   3,4-Dihydroxypyridine + O-Acetyl-L-serine <=> 3-(3,4-Dihydroxypyridin-1-yl)-L-alanine + Acetate + 2 H+  (cytosol)
   Genes: EFAU004_RS06910 or WP_002292874.1

2. aspartate-semialdehyde dehydrogenase (ASAD), EC 1.2.1.11
   L-Aspartate 4-semialdehyde + NADP+ + phosphate <=> 4-Phospho-L-aspartate + H+ + NADPH  (cytosol)
   Genes: 1155766.14.483_2.peg

3. aspartate kinase (ASPK), EC 2.7.2.4
   L-aspartate + ATP <=> 4-Phospho-L-aspartate + ADP  (cytosol)
   Genes: 1155766.14.484.peg

4. choline dehydrogenase (CHOLD), EC 1.1.1.-, 1.1.1.1
   Choline + NAD+ => betaine aldehyde + H+ + NADH  (cytosol)
   Genes: WP_002340552.1 or EFAU004_RS01175 or E6A31_RS07065 or E6A31_RS07060 or WP_002287572.1 or E6A31_RS00955 or EFAU004_RS11515 or E6A31_RS02965

5. L-Serine hydro-lyase (adding homocysteine) (CYSTS2)
   Hydrogen sulfide + L-serine => L-cysteine + H2O  (cytosol)
   Genes: EFAU004_RS02300

6. glycine cleavage complex (GCCb), EC 2.1.2.10
   S-Aminomethyldihydrolipoylprotein + 5,6,7,8-Tetrahydrofolate => Dihydrolipolprotein + 5,10-Methylenetetrahydrofolate + Ammonium  (cytosol)
   Genes: (unknown gene and EFAU004_RS02760) or (WP_002288010.1 or EFAU004_RS05480)

7. glycine-cleavage complex (GCCc), EC 1.8.1.4
   Dihydrolipolprotein + NAD+ => H+ + Lipoylprotein + NADH  (cytosol)
   Genes: E6A31_RS02345 or (unknown gene and EFAU004_RS02760) or (unknown gene and EFAU004_RS02760 and unknown gene)

8. Glycine Hydroxymethyltransferase, Reversible (GHMT2r), EC 2.1.2.1
   L-serine + 5,6,7,8-Tetrahydrofolate <=> Glycine + H2O + 5,10-Methylenetetrahydrofolate  (cytosol)
   Genes: 1155766.14.2384.peg

9. glycine C-acetyltransferase (GLYAT), EC 2.3.1.29
   Acetyl-CoA + Glycine <=> L-2-amino-3-oxobutanoic acid + CoA  (cytosol)
   Genes: 1155766.14.1019_4.peg

10. 3-Phospho-D-glycerateNAD+ 2-oxidoreductase (PGCDr), EC 1.1.1.95
   3-Phospho-D-glycerate + NAD+ <=> 3-phosphonatooxypyruvate(3-) + H+ + NADH  (cytosol)
   Genes: 1155766.14.1399.peg or 1155766.14.2426.peg or 1155766.14.2427.peg

11. L-threonine dehydrogenase (THRD), EC 1.1.1.103
   NAD+ + L-threonine => L-2-amino-3-oxobutanoic acid + H+ + NADH  (cytosol)
   Genes: 1155766.14.1018.peg

Genes: EFAU004_RS06910, WP_002292874.1, 1155766.14.483_2.peg, 1155766.14.484.peg, WP_002340552.1, EFAU004_RS01175, E6A31_RS07065, E6A31_RS07060, WP_002287572.1, E6A31_RS00955, EFAU004_RS11515, E6A31_RS02965, EFAU004_RS02300, EFAU004_RS02760, WP_002288010.1, EFAU004_RS05480, E6A31_RS02345, 1155766.14.2384.peg, 1155766.14.1019_4.peg, 1155766.14.1399.peg, 1155766.14.2426.peg, 1155766.14.2427.peg, 1155766.14.1018.peg